Lahtvee2016 - Automatically generated model for S. cerevisiae - temp36_2 (BioModels MODEL1511100026): NAD biosynthesis
Organism: Saccharomyces cerevisiae
4 reactions.

1. Purine-nucleoside phosphorylase (U103__OLD), EC 2.4.2.1
   adenosine + phosphate <-> alpha-D-ribose 1-phosphate + adenine  (cytosol)

2. Purine-nucleoside phosphorylase (U104__OLD), EC 2.4.2.1
   guanosine + phosphate <-> alpha-D-ribose 1-phosphate + guanine  (cytosol)

3. NADH kinase POS5, mitochondrial (r0458), EC 2.7.1.86
   ATP + NAD(+) -> ADP + NADP(+)  (cytosol)

4. NADP phosphatase (U101__OLD), EC 3.1.2.-
   NADP(+) + H2O -> NAD(+) + phosphate  (cytosol)